EMBL GEMs Peptoniphilus obesi ph1: Cell Envelope Biosynthesis
Organism: Peptoniphilus obesi ph1
44 reactions and 19 genes.
The model file names no subsystems; reactions are grouped by the subsystem or pathway that their identifiers have in BiGG, VMH, KEGG or MetaCyc, so a group may be only a fragment of its pathway.

reaction | equation | compartment | EC | gene rule | PMID
D-alanine-D-alanine ligase (reversible) | 2 D-Alanine + ATP ⇌ ADP + D-Alanyl-D-alanine + H+ + Phosphate | cytosol | 6.3.2.4 | WP_019131898.1 | -
UDP-N-acetylmuramoyl-L-alanyl-D-glutamyl-meso-2,6-diaminopimeloyl-D-alanyl-D-alanine synthetase | D-Alanyl-D-alanine + ATP + UDP-N-acetylmuramoyl-L-alanyl-D-gamma-glutamyl-meso-2,6-diaminopimelate → ADP + H+ + Phosphate + UDP-N-acetylmuramoyl-L-alanyl-D-glutamyl-meso-2,6-diaminopimeloyl-D-alanyl-D-alanine | cytosol | 6.3.2.10 | - | -
Phospho-N-acetylmuramoyl-pentapeptide-transferase (meso-2,6-diaminopimelate) | Undecaprenyl phosphate + UDP-N-acetylmuramoyl-L-alanyl-D-glutamyl-meso-2,6-diaminopimeloyl-D-alanyl-D-alanine → Undecaprenyl-diphospho-N-acetylmuramoyl-L-alanyl-D-glutamyl-meso-2,6-diaminopimeloyl-D-alanyl-D-alanine + UMP | cytosol | 2.7.8.13 | WP_019131701.1 | -
UDP-N-acetylglucosamine-N-acetylmuramyl-(pentapeptide)pyrophosphoryl-undecaprenol N-acetylglucosamine transferase | UDP-N-acetyl-D-glucosamine + Undecaprenyl-diphospho-N-acetylmuramoyl-L-alanyl-D-glutamyl-meso-2,6-diaminopimeloyl-D-alanyl-D-alanine → H+ + Undecaprenyl-diphospho-N-acetylmuramoyl-(N-acetylglucosamine)-L-ala-D-glu-meso-2,6-diaminopimeloyl-D-ala-D-ala + UDP | cytosol | 2.4.1.227 | WP_019131698.1 | -
Fatty-acid-CoA thioesterase (dodecanoate) | Dodecanoyl-CoA (n-C12:0CoA) + H2O → CoA + Dodecanoate (n-C12:0) + H+ | cytosol | 3.1.2.2 | - | -
Fatty-acid-CoA thioesterase (tetradecanoate) | H2O + Tetradecanoyl-CoA (n-C14:0CoA) → CoA + H+ + Tetradecanoate (n-C14:0) | cytosol | 3.1.2.2 | - | -
Acyl-[acyl-carrier-protein] synthetase (n-C14:0) | Acyl carrier protein + ATP + Tetradecanoate (n-C14:0) → AMP + Myristoyl-ACP (n-C14:0ACP) + Diphosphate | cytosol | 6.2.1.20 | - | -
Fatty-acid-CoA thioesterase (hexadecanoate) | H2O + Palmitoyl-CoA (n-C16:0CoA) → CoA + H+ + Hexadecanoate (n-C16:0) | cytosol | 3.1.2.22 | - | -
Acyl-[acyl-carrier-protein] synthetase  (n-C16:0) | Acyl carrier protein + ATP + Hexadecanoate (n-C16:0) → AMP + Palmitoyl-ACP (n-C16:0ACP) + Diphosphate | cytosol | 6.2.1.20 | - | -
Fatty-acid-CoA thioesterase (hexanoate) | H2O + Hexanoyl-CoA (n-C6:0CoA) → CoA + H+ + Hexanoate (n-C6:0) | cytosol | - | - | -
Fatty-acid-CoA ligase (tetradecenoate transport via vectoral Co-A coupling) | ATP [cytosol] + CoA [cytosol] + H+ [periplasm] + Tetradecenoate (n-C14:1) [periplasm] → AMP [cytosol] + H+ [cytosol] + Diphosphate [cytosol] + Tetradecenoyl-CoA (n-C14:1CoA) [cytosol] | several | - | - | -
Fatty-acid-CoA thioesterase (tetradecenoate) | H2O + Tetradecenoyl-CoA (n-C14:1CoA) → CoA + H+ + Tetradecenoate (n-C14:1) | cytosol | - | - | -
Fatty-acid-CoA ligase (hexadecenoate transport via vectoral Co-A coupling) | ATP [cytosol] + CoA [cytosol] + H+ [periplasm] + Hexadecenoate (n-C16:1) [periplasm] → AMP [cytosol] + H+ [cytosol] + Hexadecenoyl-CoA (n-C16:1CoA) [cytosol] + Diphosphate [cytosol] | several | - | - | -
Fatty-acid-CoA thioesterase (hexadecenoate) | H2O + Hexadecenoyl-CoA (n-C16:1CoA) → CoA + H+ + Hexadecenoate (n-C16:1) | cytosol | - | - | -
Acyl-[acyl-carrier-protein] synthetase  (n-C16:1) | Acyl carrier protein + ATP + Hexadecenoate (n-C16:1) → AMP + Cis-hexadec-9-enoyl-[acyl-carrier protein] (n-C16:1) + Diphosphate | cytosol | - | - | -
3-oxoacyl-[acyl-carrier-protein] synthase (n-C18:1) | H+ + Cis-hexadec-9-enoyl-[acyl-carrier protein] (n-C16:1) + Malonyl-[acyl-carrier protein] → 3-oxo-cis-vacc-11-enoyl-[acyl-carrier protein] + Acyl carrier protein + CO2 | cytosol | 2.3.1.179 | - | -
3-oxoacyl-[acyl-carrier-protein] reductase (n-C18:1) | 3-oxo-cis-vacc-11-enoyl-[acyl-carrier protein] + H+ + NADPH → (R)-3-hydroxy-cis-vacc-11-enoyl-[acyl-carrier protein] + NADP+ | cytosol | 1.1.1.100 | WP_019132185.1 or WP_019132693.1 or WP_019133228.1 | -
3-hydroxyacyl-[acyl-carrier-protein] dehydratase (n-C18:1) | (R)-3-hydroxy-cis-vacc-11-enoyl-[acyl-carrier protein] → H2O + Trans-3-cis-11-vacceoyl-[acyl-carrier protein] | cytosol | 4.2.1.61 | - | -
Enoyl-[acyl-carrier-protein] reductase (NADH) (n-C18:1) | H+ + NADH + Trans-3-cis-11-vacceoyl-[acyl-carrier protein] → NAD+ + Cis-octadec-11-enoyl-[acyl-carrier protein] (n-C18:1) | cytosol | 1.3.1.9 | - | -
Acyl-[acyl-carrier-protein] synthetase  (n-C18:0) | Acyl carrier protein + ATP + Octadecanoate (n-C18:0) → AMP + Octadecanoyl-ACP (n-C18:0ACP) + Diphosphate | cytosol | 6.2.1.20 | - | -
Fatty-acid-CoA ligase (octadecanoate transport via vectoral Co-A coupling) | ATP [cytosol] + CoA [cytosol] + H+ [periplasm] + Octadecanoate (n-C18:0) [periplasm] → AMP [cytosol] + H+ [cytosol] + Diphosphate [cytosol] + Stearoyl-CoA (n-C18:0CoA) [cytosol] | several | - | - | -
Fatty-acid-CoA ligase (octadecenoate transport via vectoral Co-A coupling) | ATP [cytosol] + CoA [cytosol] + H+ [periplasm] + Octadecenoate (n-C18:1) [periplasm] → AMP [cytosol] + H+ [cytosol] + Octadecenoyl-CoA (n-C18:1CoA) [cytosol] + Diphosphate [cytosol] | several | - | - | -
Glucosamine-1-phosphate N-acetyltransferase | Acetyl-CoA + D-Glucosamine 1-phosphate → N-Acetyl-D-glucosamine 1-phosphate + CoA + H+ | cytosol | 2.3.1.157 | WP_019132876.1 | -
UDP-N-acetylglucosamine diphosphorylase | N-Acetyl-D-glucosamine 1-phosphate + H+ + UTP → Diphosphate + UDP-N-acetyl-D-glucosamine | cytosol | 2.7.7.23 | WP_019132876.1 | -
UDP-N-acetylglucosamine 1-carboxyvinyltransferase | Phosphoenolpyruvate + UDP-N-acetyl-D-glucosamine → Phosphate + UDP-N-acetyl-3-O-(1-carboxyvinyl)-D-glucosamine | cytosol | 2.5.1.7 | WP_019133219.1 | -
UDP-N-acetylenolpyruvoylglucosamine reductase | H+ + NADPH + UDP-N-acetyl-3-O-(1-carboxyvinyl)-D-glucosamine → NADP+ + UDP-N-acetylmuramate | cytosol | 1.3.1.98 | WP_051008318.1 | -
UDP-N-acetylmuramoyl-L-alanine synthetase | L-Alanine + ATP + UDP-N-acetylmuramate → ADP + H+ + Phosphate + UDP-N-acetylmuramoyl-L-alanine | cytosol | 6.3.2.8 | WP_019132455.1 | -
UDP-N-acetylmuramoyl-L-alanyl-D-glutamate synthetase | ATP + D-Glutamate + UDP-N-acetylmuramoyl-L-alanine → ADP + H+ + Phosphate + UDP-N-acetylmuramoyl-L-alanyl-D-glutamate | cytosol | 6.3.2.9 | WP_019131700.1 | -
UDP-N-acetylmuramoyl-L-alanyl-D-glutamyl-meso-2,6-diaminopimelate synthetase | Meso-2,6-Diaminoheptanedioate + ATP + UDP-N-acetylmuramoyl-L-alanyl-D-glutamate → ADP + H+ + Phosphate + UDP-N-acetylmuramoyl-L-alanyl-D-gamma-glutamyl-meso-2,6-diaminopimelate | cytosol | 6.3.2.13 | WP_019132503.1 | -
Glutamine-fructose-6-phosphate transaminase | D-Fructose 6-phosphate + L-Glutamine → D-Glucosamine 6-phosphate + L-Glutamate | cytosol | 2.6.1.16 | WP_019132466.1 | -
Phosphoglucosamine mutase | D-Glucosamine 1-phosphate ⇌ D-Glucosamine 6-phosphate | cytosol | 5.4.2.10 | WP_019132105.1 | -
Glutamate racemase | D-Glutamate ⇌ L-Glutamate | cytosol | 5.1.1.3 | WP_019132057.1 or WP_019133206.1 | -
Murein D,D-carboxypeptidase (murein5p3p) (periplasm) | H2O + Two linked disacharide pentapeptide and tripeptide murein units (uncrosslinked, middle of chain) → D-Alanine + Two linked disacharide tetrapeptide and tripeptide murein units (uncrosslinked, middle of chain) | extracellular space | 3.4.16.4 | WP_036738173.1 | -
Murein polymerizing transglycosylase | 2 Undecaprenyl-diphospho-N-acetylmuramoyl-(N-acetylglucosamine)-L-ala-D-glu-meso-2,6-diaminopimeloyl-D-ala-D-ala → 2 H+ + Two linked disacharide pentapeptide murein units (uncrosslinked, middle of chain) + 2 Undecaprenyl diphosphate | extracellular space | - | WP_019132860.1 | -
Murein crosslinking transpeptidase 1A:(A2pm->D-ala) (periplasm) | Two linked disacharide pentapeptide murein units (uncrosslinked, middle of chain) → D-Alanine + Two disacharide linked murein units, pentapeptide crosslinked tetrapeptide (A2pm->D-ala) (middle of chain) | extracellular space | - | WP_019132860.1 | -
Murein D,D-carboxypeptidase (murein5px4p) (periplasm) | H2O + Two disacharide linked murein units, pentapeptide crosslinked tetrapeptide (A2pm->D-ala) (middle of chain) → D-Alanine + Two disacharide linked murein units, tetrapeptide corsslinked tetrapeptide (A2pm->D-ala) (middle of chain) | extracellular space | 3.4.16.4 | WP_036738173.1 | -
Murein crosslinking transpeptidase 1B:(A2pm->A2pm) (periplasm) | Two linked disacharide pentapeptide murein units (uncrosslinked, middle of chain) → D-Alanyl-D-alanine + Two disacharide linked murein units, pentapeptide corsslinked tripeptide (A2pm->A2pm) (middle of chain) | extracellular space | - | WP_019132860.1 | -
Murein D,D-carboxypeptidase (murein5p5p) (periplasm) | H2O + Two linked disacharide pentapeptide murein units (uncrosslinked, middle of chain) → D-Alanine + Two linked disacharide pentapeptide and tetrapeptide murein units (uncrosslinked, middle of chain) | extracellular space | 3.4.16.4 | WP_036738173.1 | -
Murein D,D-carboxypeptidase (murein5p4p) (periplasm) | H2O + Two linked disacharide pentapeptide and tetrapeptide murein units (uncrosslinked, middle of chain) → D-Alanine + Two linked disacharide tetrapeptide murein units (uncrosslinked, middle of chain) | extracellular space | 3.4.16.4 | WP_036738173.1 | -
Murein polymerizing transglycosylase 2 (three linked units) | Two linked disacharide pentapeptide murein units (uncrosslinked, middle of chain) + Undecaprenyl-diphospho-N-acetylmuramoyl-(N-acetylglucosamine)-L-ala-D-glu-meso-2,6-diaminopimeloyl-D-ala-D-ala → H+ + Three linked disacharide pentapeptide murein units (uncrosslinked, middle of chain) + Undecaprenyl diphosphate | extracellular space | - | WP_019132860.1 | -
Murein crosslinking transpeptidase 1A:(A2pm->D-ala) (periplasm) | Three linked disacharide pentapeptide murein units (uncrosslinked, middle of chain) → 2 D-Alanine + Three disacharide linked murein units (pentapeptide crosslinked tetrapeptide (A2pm->D-ala) tetrapeptide corsslinked tetrapeptide (A2pm->D-ala)) (middle of chain) | extracellular space | - | WP_019132860.1 | -
Murein D,D-carboxypeptidase (murein5px4px4p) (periplasm) | H2O + Three disacharide linked murein units (pentapeptide crosslinked tetrapeptide (A2pm->D-ala) tetrapeptide corsslinked tetrapeptide (A2pm->D-ala)) (middle of chain) → D-Alanine + Three disacharide linked murein units (tetrapeptide crosslinked tetrapeptide (A2pm->D-ala) & tetrapeptide corsslinked tetrapeptide (A2pm->D-ala)) (middle of chain) | extracellular space | 3.4.16.4 | WP_036738173.1 | -
Undecaprenyl-diphosphatase (periplasm) | H2O + Undecaprenyl diphosphate → H+ + Phosphate + Undecaprenyl phosphate | extracellular space | - | WP_019133107.1 | -
Undecaprenyl-diphosphatase | H2O + Undecaprenyl diphosphate → H+ + Phosphate + Undecaprenyl phosphate | cytosol | - | WP_019133107.1 | -

Genes: WP_019132185.1, WP_019132693.1, WP_019133228.1, WP_019131898.1, WP_019132876.1, WP_019132466.1, WP_019132057.1, WP_019133206.1, WP_019132860.1, WP_036738173.1, WP_019131701.1, WP_019132105.1, WP_019132503.1, WP_019133219.1, WP_019131698.1, WP_019131700.1, WP_019132455.1, WP_051008318.1, WP_019133107.1